A KEGG organism pathway
Organism: Naasia aerilata (Prokaryotes > Bacteria > Actinomycetota > Naasia)
Genes are placed on KEGG's reference pathway by orthology. The organism may not use every step.
Only part of this genome's gene assignments is listed here. (part 1 of 2)

## Reaction sequence 1
Step 1: Pyruvate <=> (S)-2-Acetolactate. (S)-2-Acetolactate + CO2 <=> 2 Pyruvate (R00226, EC 2.2.1.6). Catalysed by acetolactate synthase I/II/III large subunit: GCM126_09660, GCM126_20090; acetolactate synthase I/III small subunit: ilvH (GCM126_20100).
Step 2: (S)-2-Acetolactate <=> 3-Hydroxy-3-methyl-2-oxobutanoic acid (R05071, EC 1.1.1.86). Catalysed by ketol-acid reductoisomerase: ilvC (GCM126_20110).
Step 3: 3-Hydroxy-3-methyl-2-oxobutanoic acid <=> (R)-2,3-Dihydroxy-3-methylbutanoate. (R)-2,3-Dihydroxy-3-methylbutanoate + NADP+ <=> 3-Hydroxy-3-methyl-2-oxobutanoic acid + NADPH + H+ (R04440, EC 1.1.1.86). Catalysed by ketol-acid reductoisomerase: ilvC.
  Alternative to steps 2-3: (S)-2-Acetolactate => (R)-2,3-Dihydroxy-3-methylbutanoate. (R)-2,3-Dihydroxy-3-methylbutanoate + NADP+ <=> (S)-2-Acetolactate + NADPH + H+ (R04439, EC 1.1.1.86). Catalysed by ketol-acid reductoisomerase: ilvC.
Step 4: (R)-2,3-Dihydroxy-3-methylbutanoate <=> 3-Methyl-2-oxobutanoic acid. (R)-2,3-Dihydroxy-3-methylbutanoate <=> 3-Methyl-2-oxobutanoic acid + H2O (R04441, EC 4.2.1.9). Catalysed by dihydroxy-acid dehydratase: ilvD (GCM126_20080).
Step 5: 3-Methyl-2-oxobutanoic acid <=> L-Valine. L-Valine + 2-Oxoglutarate <=> 3-Methyl-2-oxobutanoic acid + L-Glutamate (R01214, EC 2.6.1.42). Catalysed by branched-chain amino acid aminotransferase: ilvE (GCM126_20240).
Step 6: New starting compound: 2-Oxobutanoate <=> (S)-2-Aceto-2-hydroxybutanoate. Pyruvate + 2-Oxobutanoate <=> (S)-2-Aceto-2-hydroxybutanoate + CO2 (R08648, EC 2.2.1.6). Catalysed by acetolactate synthase I/II/III large subunit: GCM126_09660, GCM126_20090; acetolactate synthase I/III small subunit: ilvH.
Step 7: (S)-2-Aceto-2-hydroxybutanoate <=> (R)-3-Hydroxy-3-methyl-2-oxopentanoate (R05069, EC 1.1.1.86). Catalysed by ketol-acid reductoisomerase: ilvC.
Step 8: (R)-3-Hydroxy-3-methyl-2-oxopentanoate <=> (R)-2,3-Dihydroxy-3-methylpentanoate. (R)-2,3-Dihydroxy-3-methylpentanoate + NADP+ <=> (R)-3-Hydroxy-3-methyl-2-oxopentanoate + NADPH + H+ (R05068, EC 1.1.1.86). Catalysed by ketol-acid reductoisomerase: ilvC.
Step 9: (R)-2,3-Dihydroxy-3-methylpentanoate <=> (S)-3-Methyl-2-oxopentanoic acid. (R)-2,3-Dihydroxy-3-methylpentanoate <=> (S)-3-Methyl-2-oxopentanoic acid + H2O (R05070, EC 4.2.1.9). Catalysed by dihydroxy-acid dehydratase: ilvD.
Step 10: (S)-3-Methyl-2-oxopentanoic acid <=> L-Isoleucine. L-Isoleucine + 2-Oxoglutarate <=> (S)-3-Methyl-2-oxopentanoic acid + L-Glutamate (R02199, EC 2.6.1.42). Catalysed by branched-chain amino acid aminotransferase: ilvE.

## Reaction sequence 2 (genes listed for only part of it)
Step 1: 5-Phospho-alpha-D-ribose 1-diphosphate <=> 1-(5-Phospho-D-ribosyl)-ATP. 1-(5-Phospho-D-ribosyl)-ATP + Diphosphate <=> ATP + 5-Phospho-alpha-D-ribose 1-diphosphate (R01071, EC 2.4.2.17). Catalysed by ATP phosphoribosyltransferase: hisG (GCM126_28970).
Step 2: 1-(5-Phospho-D-ribosyl)-ATP <=> Phosphoribosyl-AMP. 1-(5-Phospho-D-ribosyl)-ATP + H2O <=> Phosphoribosyl-AMP + Diphosphate (R04035, EC 3.6.1.31). Catalysed by phosphoribosyl-ATP pyrophosphohydrolase: hisE (GCM126_28960).
Step 3: Phosphoribosyl-AMP <=> 5-(5-Phospho-D-ribosylaminoformimino)-1-(5-phosphoribosyl)-imidazole-4-carboxamide. Phosphoribosyl-AMP + H2O <=> 5-(5-Phospho-D-ribosylaminoformimino)-1-(5-phosphoribosyl)-imidazole-4-carboxamide (R04037, EC 3.5.4.19). Catalysed by phosphoribosyl-AMP cyclohydrolase: hisI (GCM126_28990).
Step 4: 5-(5-Phospho-D-ribosylaminoformimino)-1-(5-phosphoribosyl)-imidazole-4-carboxamide <=> N-(5'-Phospho-D-1'-ribulosylformimino)-5-amino-1-(5''-phospho-D-ribosyl)-4-imidazolecarboxamide. Reaction R04640.
Step 5: N-(5'-Phospho-D-1'-ribulosylformimino)-5-amino-1-(5''-phospho-D-ribosyl)-4-imidazolecarboxamide <=> D-erythro-1-(Imidazol-4-yl)glycerol 3-phosphate. N-(5'-Phospho-D-1'-ribulosylformimino)-5-amino-1-(5''-phospho-D-ribosyl)-4-imidazolecarboxamide + L-Glutamine <=> D-erythro-1-(Imidazol-4-yl)glycerol 3-phosphate + 1-(5'-Phosphoribosyl)-5-amino-4-imidazolecarboxamide + L-Glutamate (R04558, EC 4.3.2.10). Catalysed by imidazole glycerol-phosphate synthase subunit HisF: hisF (GCM126_28980); imidazole glycerol-phosphate synthase subunit HisH: hisH (GCM126_34800).
Step 6: D-erythro-1-(Imidazol-4-yl)glycerol 3-phosphate <=> 3-(Imidazol-4-yl)-2-oxopropyl phosphate. D-erythro-1-(Imidazol-4-yl)glycerol 3-phosphate <=> 3-(Imidazol-4-yl)-2-oxopropyl phosphate + H2O (R03457, EC 4.2.1.19). Catalysed by imidazoleglycerol-phosphate dehydratase: hisB (GCM126_34810).
Step 7: 3-(Imidazol-4-yl)-2-oxopropyl phosphate <=> L-Histidinol phosphate. L-Histidinol phosphate + 2-Oxoglutarate <=> 3-(Imidazol-4-yl)-2-oxopropyl phosphate + L-Glutamate (R03243, EC 2.6.1.9). Catalysed by histidinol-phosphate aminotransferase: pat (GCM126_12560).
Step 8: L-Histidinol phosphate <=> L-Histidinol. L-Histidinol phosphate + H2O <=> L-Histidinol + Orthophosphate (R03013, EC 3.1.3.15). Catalysed by histidinol-phosphatase: GCM126_02160.
Step 9: L-Histidinol <=> L-Histidinal. L-Histidinol + NAD+ <=> L-Histidinal + NADH + H+ (R03012, EC 1.1.1.23). Catalysed by histidinol dehydrogenase: hisD (GCM126_32470).
Step 10: L-Histidinal <=> L-Histidine. L-Histidinal + H2O + NAD+ <=> L-Histidine + NADH + H+ (R01163, EC 1.1.1.23). Catalysed by histidinol dehydrogenase: hisD.

## Reaction sequence 3 (genes listed for only part of it)
Step 1: Ammonia <=> L-Glutamine. Reaction R00253.
Step 2: L-Glutamine <=> Carbamoyl phosphate. 2 ATP + L-Glutamine + HCO3- + H2O <=> 2 ADP + Orthophosphate + L-Glutamate + Carbamoyl phosphate (R00575, EC 6.3.5.5). Catalysed by carbamoyl-phosphate synthase small subunit: carA (GCM126_28830).
Step 3: Carbamoyl phosphate <=> L-Citrulline. Carbamoyl phosphate + L-Ornithine <=> Orthophosphate + L-Citrulline (R01398, EC 2.1.3.3). Catalysed by ornithine carbamoyltransferase: arcB (GCM126_34610).
Step 4: L-Citrulline <=> N-(L-Arginino)succinate. ATP + L-Citrulline + L-Aspartate <=> AMP + Diphosphate + N-(L-Arginino)succinate (R01954, EC 6.3.4.5). Catalysed by argininosuccinate synthase: argG (GCM126_32190).
Step 5: N-(L-Arginino)succinate <=> L-Arginine. N-(L-Arginino)succinate <=> Fumarate + L-Arginine (R01086, EC 4.3.2.1). Catalysed by argininosuccinate lyase: argH (GCM126_34600).
Step 6: L-Arginine <=> CO2 + Ammonia. Reaction R13308.

## Reaction sequence 4 (genes listed for only part of it)
Step 1: L-Aspartate <=> 4-Phospho-L-aspartate. Reaction R00480.
Step 2: 4-Phospho-L-aspartate <=> L-Aspartate 4-semialdehyde. L-Aspartate 4-semialdehyde + Orthophosphate + NADP+ <=> 4-Phospho-L-aspartate + NADPH + H+ (R02291, EC 1.2.1.11). Catalysed by aspartate-semialdehyde dehydrogenase: asd (GCM126_16550).
Step 3: L-Aspartate 4-semialdehyde <=> (2S,4S)-4-Hydroxy-2,3,4,5-tetrahydrodipicolinate. L-Aspartate 4-semialdehyde + Pyruvate <=> (2S,4S)-4-Hydroxy-2,3,4,5-tetrahydrodipicolinate + H2O (R10147, EC 4.3.3.7). Catalysed by 4-hydroxy-tetrahydrodipicolinate synthase: GCM126_35080.
Step 4: (2S,4S)-4-Hydroxy-2,3,4,5-tetrahydrodipicolinate <=> 2,3,4,5-Tetrahydrodipicolinate. 2,3,4,5-Tetrahydrodipicolinate + NAD+ + H2O <=> (2S,4S)-4-Hydroxy-2,3,4,5-tetrahydrodipicolinate + NADH + H+ (R04198, EC 1.17.1.8). Catalysed by 4-hydroxy-tetrahydrodipicolinate reductase: dapB (GCM126_35140). Alternatively: 2,3,4,5-Tetrahydrodipicolinate + NADP+ + H2O <=> (2S,4S)-4-Hydroxy-2,3,4,5-tetrahydrodipicolinate + NADPH + H+ (R04199, EC 1.17.1.8). Catalysed by 4-hydroxy-tetrahydrodipicolinate reductase: dapB.
Step 5: 2,3,4,5-Tetrahydrodipicolinate <=> LL-2,6-Diaminoheptanedioate. Reaction R07613.
Step 6: LL-2,6-Diaminoheptanedioate <=> meso-2,6-Diaminoheptanedioate (R02735, EC 5.1.1.7). Catalysed by diaminopimelate epimerase: dapF (GCM126_34880).
Step 7: meso-2,6-Diaminoheptanedioate <=> L-Lysine. meso-2,6-Diaminoheptanedioate <=> L-Lysine + CO2 (R00451, EC 4.1.1.20). Catalysed by diaminopimelate decarboxylase: lysA (GCM126_01390).

## Reaction sequence 5 (genes listed for only part of it)
Step 1: GTP <=> 2,5-Diamino-6-(5-phospho-D-ribosylamino)pyrimidin-4(3H)-one. GTP + 4 H2O <=> Formate + 2,5-Diamino-6-(5-phospho-D-ribosylamino)pyrimidin-4(3H)-one + 2 Orthophosphate (R00425, EC 3.5.4.25). Catalysed by 3,4-dihydroxy 2-butanone 4-phosphate synthase / GTP cyclohydrolase II: ribBA (GCM126_17370).
Step 2: 2,5-Diamino-6-(5-phospho-D-ribosylamino)pyrimidin-4(3H)-one <=> 5-Amino-6-(5'-phosphoribosylamino)uracil. Reaction R03459.
Step 3: 5-Amino-6-(5'-phosphoribosylamino)uracil <=> 5-Amino-6-(5'-phospho-D-ribitylamino)uracil. Reaction R03458.
Step 4: 5-Amino-6-(5'-phospho-D-ribitylamino)uracil <=> 5-Amino-6-(1-D-ribitylamino)uracil. Reaction R07280.
Step 5: New starting compound: D-Ribulose 5-phosphate <=> L-3,4-Dihydroxybutan-2-one 4-phosphate. D-Ribulose 5-phosphate <=> L-3,4-Dihydroxybutan-2-one 4-phosphate + Formate (R07281, EC 4.1.99.12). Catalysed by 3,4-dihydroxy 2-butanone 4-phosphate synthase / GTP cyclohydrolase II: ribBA.
Step 6: 5-Amino-6-(1-D-ribitylamino)uracil + L-3,4-Dihydroxybutan-2-one 4-phosphate <=> 6,7-Dimethyl-8-(D-ribityl)lumazine. 5-Amino-6-(1-D-ribitylamino)uracil + L-3,4-Dihydroxybutan-2-one 4-phosphate <=> 6,7-Dimethyl-8-(D-ribityl)lumazine + 2 H2O + Orthophosphate (R04457, EC 2.5.1.78). Catalysed by 6,7-dimethyl-8-ribityllumazine synthase: ribH (GCM126_17360).
Step 7: 6,7-Dimethyl-8-(D-ribityl)lumazine <=> Riboflavin. 2 6,7-Dimethyl-8-(D-ribityl)lumazine <=> Riboflavin + 5-Amino-6-(1-D-ribitylamino)uracil (R00066, EC 2.5.1.9). Catalysed by riboflavin synthase: ribE (GCM126_17380).
Step 8: Riboflavin <=> FMN. ATP + Riboflavin <=> ADP + FMN (R00549, EC 2.7.1.26). Catalysed by riboflavin kinase / FMN adenylyltransferase: GCM126_35970.
Step 9: FMN <=> FAD. ATP + FMN <=> Diphosphate + FAD (R00161, EC 2.7.7.2). Catalysed by riboflavin kinase / FMN adenylyltransferase: GCM126_35970.

## Reaction sequence 6 (genes listed for only part of it)
Step 1: D-Glyceraldehyde 3-phosphate + Pyruvate <=> 1-Deoxy-D-xylulose 5-phosphate. Reaction R05636.
Step 2: 1-Deoxy-D-xylulose 5-phosphate <=> 2-C-Methyl-D-erythritol 4-phosphate. 2-C-Methyl-D-erythritol 4-phosphate + NADP+ <=> 1-Deoxy-D-xylulose 5-phosphate + NADPH + H+ (R05688, EC 1.1.1.267). Catalysed by 1-deoxy-D-xylulose-5-phosphate reductoisomerase: dxr (GCM126_00740).
Step 3: 2-C-Methyl-D-erythritol 4-phosphate <=> 4-(Cytidine 5'-diphospho)-2-C-methyl-D-erythritol. 2-C-Methyl-D-erythritol 4-phosphate + CTP <=> 4-(Cytidine 5'-diphospho)-2-C-methyl-D-erythritol + Diphosphate (R05633, EC 2.7.7.60). Catalysed by 2-C-methyl-D-erythritol 4-phosphate cytidylyltransferase / 2-C-methyl-D-erythritol 2,4-cyclodiphosphate synthase: ispDF (GCM126_07560).
Step 4: 4-(Cytidine 5'-diphospho)-2-C-methyl-D-erythritol <=> 2-Phospho-4-(cytidine 5'-diphospho)-2-C-methyl-D-erythritol. 4-(Cytidine 5'-diphospho)-2-C-methyl-D-erythritol + ATP <=> 2-Phospho-4-(cytidine 5'-diphospho)-2-C-methyl-D-erythritol + ADP (R05634, EC 2.7.1.148). Catalysed by 4-diphosphocytidyl-2-C-methyl-D-erythritol kinase: ispE (GCM126_06380).
Step 5: 2-Phospho-4-(cytidine 5'-diphospho)-2-C-methyl-D-erythritol <=> 2-C-Methyl-D-erythritol 2,4-cyclodiphosphate. 2-Phospho-4-(cytidine 5'-diphospho)-2-C-methyl-D-erythritol <=> 2-C-Methyl-D-erythritol 2,4-cyclodiphosphate + CMP (R05637, EC 4.6.1.12). Catalysed by 2-C-methyl-D-erythritol 4-phosphate cytidylyltransferase / 2-C-methyl-D-erythritol 2,4-cyclodiphosphate synthase: ispDF.
Step 6: 2-C-Methyl-D-erythritol 2,4-cyclodiphosphate <=> 1-Hydroxy-2-methyl-2-butenyl 4-diphosphate. Reaction R08689 or R10859.
Step 7: 1-Hydroxy-2-methyl-2-butenyl 4-diphosphate <=> Isopentenyl diphosphate. 1-Hydroxy-2-methyl-2-butenyl 4-diphosphate + 2 Reduced ferredoxin + 2 H+ <=> Isopentenyl diphosphate + 2 Oxidized ferredoxin + H2O (R05884, EC 1.17.7.4). Catalysed by 4-hydroxy-3-methylbut-2-en-1-yl diphosphate reductase: ispH (GCM126_05650).
Step 8: Isopentenyl diphosphate <=> Dimethylallyl diphosphate (R01123, EC 5.3.3.2). Catalysed by isopentenyl-diphosphate Delta-isomerase: idi (GCM126_12340).

## Reaction sequence 7 (genes listed for only part of it)
Step 1: Chorismate <=> Isochorismate. Reaction R01717.
Step 2: Isochorismate <=> 2-Succinyl-5-enolpyruvyl-6-hydroxy-3-cyclohexene-1-carboxylate. Isochorismate + 2-Oxoglutarate <=> 2-Succinyl-5-enolpyruvyl-6-hydroxy-3-cyclohexene-1-carboxylate + CO2 (R08165, EC 2.2.1.9). Catalysed by 2-succinyl-5-enolpyruvyl-6-hydroxy-3-cyclohexene-1-carboxylate synthase: GCM126_15120.
Step 3: 2-Succinyl-5-enolpyruvyl-6-hydroxy-3-cyclohexene-1-carboxylate <=> (1R,6R)-6-Hydroxy-2-succinylcyclohexa-2,4-diene-1-carboxylate. Reaction R08166.
Step 4: (1R,6R)-6-Hydroxy-2-succinylcyclohexa-2,4-diene-1-carboxylate <=> 2-Succinylbenzoate. 2-Succinylbenzoate + H2O <=> (1R,6R)-6-Hydroxy-2-succinylcyclohexa-2,4-diene-1-carboxylate (R04031, EC 4.2.1.113). Catalysed by o-succinylbenzoate synthase: GCM126_15040.
Step 5: 2-Succinylbenzoate <=> 2-Succinylbenzoyl-CoA. ATP + 2-Succinylbenzoate + CoA <=> AMP + Diphosphate + 2-Succinylbenzoyl-CoA (R04030, EC 6.2.1.26). Catalysed by o-succinylbenzoate---CoA ligase: menE (GCM126_15070).
Step 6: 2-Succinylbenzoyl-CoA <=> 1,4-Dihydroxy-2-naphthoyl-CoA. 2-Succinylbenzoyl-CoA <=> 1,4-Dihydroxy-2-naphthoyl-CoA + H2O (R07263, EC 4.1.3.36). Catalysed by naphthoate synthase: menB (GCM126_15060).
Step 7: 1,4-Dihydroxy-2-naphthoyl-CoA <=> 1,4-Dihydroxy-2-naphthoate. Reaction R07262.
Step 8: 1,4-Dihydroxy-2-naphthoate + all-trans-Polyprenyl diphosphate <=> Demethylmenaquinol. all-trans-Polyprenyl diphosphate + 1,4-Dihydroxy-2-naphthoate <=> Demethylmenaquinol + Diphosphate + CO2 (R10757, EC 2.5.1.74). Catalysed by 1,4-dihydroxy-2-naphthoate polyprenyltransferase: menA (GCM126_15080).
Step 9: Demethylmenaquinol <=> Menaquinol. Reaction R09736.

## Reaction sequence 8 (genes listed for only part of it)
Step 1: L-Aspartate <=> 4-Phospho-L-aspartate. Reaction R00480.
Step 2: 4-Phospho-L-aspartate <=> L-Aspartate 4-semialdehyde. Reaction R02291 (asd), as in step 2 of reaction sequence 4.
Step 3: L-Aspartate 4-semialdehyde <=> L-Homoserine. Reaction R01773 or R01775.
Step 4: L-Homoserine <=> O-Phospho-L-homoserine. ATP + L-Homoserine <=> ADP + O-Phospho-L-homoserine (R01771, EC 2.7.1.39). Catalysed by homoserine kinase: thrB (GCM126_01340).
Step 5: O-Phospho-L-homoserine <=> L-Threonine. O-Phospho-L-homoserine + H2O <=> L-Threonine + Orthophosphate (R01466, EC 4.2.3.1). Catalysed by threonine synthase: GCM126_01360.

## Further reactions
  3-Oxo-OPC8-CoA <=> OPC6-CoA. OPC6-CoA + Acetyl-CoA <=> CoA + 3-Oxo-OPC8-CoA (R07891, EC 2.3.1.16). Catalysed by acetyl-CoA acyltransferase: fadA (GCM126_28030).
  3-Oxo-OPC6-CoA <=> OPC4-CoA. OPC4-CoA + Acetyl-CoA <=> CoA + 3-Oxo-OPC6-CoA (R07895, EC 2.3.1.16). Catalysed by acetyl-CoA acyltransferase: fadA.
  3-Oxo-OPC4-CoA <=> (+)-7-Isojasmonic acid CoA. (+)-7-Isojasmonic acid CoA + Acetyl-CoA <=> CoA + 3-Oxo-OPC4-CoA (R07899, EC 2.3.1.16). Catalysed by acetyl-CoA acyltransferase: fadA.
  Acetyl-CoA <=> Acetoacetyl-CoA. 2 Acetyl-CoA <=> CoA + Acetoacetyl-CoA (R00238, EC 2.3.1.16, 2.3.1.9). Catalysed by acetyl-CoA C-acetyltransferase: fadA3 (GCM126_00170), GCM126_03450, GCM126_34130, GCM126_36270; acetyl-CoA acyltransferase: fadA.
  L-Glutamate <=> L-Glutamyl-tRNA(Glu). tRNA(Glu) + L-Glutamate + ATP <=> L-Glutamyl-tRNA(Glu) + Diphosphate + AMP (R05578, EC 6.1.1.17). Catalysed by glutamyl-tRNA synthetase: gltX (GCM126_20270).
  L-Glutamyl-tRNA(Glu) <=> (S)-4-Amino-5-oxopentanoate. L-Glutamyl-tRNA(Glu) + NADPH + H+ <=> (S)-4-Amino-5-oxopentanoate + tRNA(Glu) + NADP+ (R04109, EC 1.2.1.70). Catalysed by glutamyl-tRNA reductase: hemA (GCM126_13310).
  Uroporphyrinogen III <=> Coproporphyrinogen III. Uroporphyrinogen III <=> Coproporphyrinogen III + 4 CO2 (R03197, EC 4.1.1.37). Catalysed by uroporphyrinogen decarboxylase: hemE (GCM126_13320).
  Protoporphyrin <=> Heme. Protoporphyrin + Fe2+ <=> Heme + 2 H+ (R00310, EC 4.98.1.1). Catalysed by protoporphyrin/coproporphyrin ferrochelatase: hemH (GCM126_13380).
  Glycine <=> Ammonia. Glycine + Tetrahydrofolate + NAD+ <=> 5,10-Methylenetetrahydrofolate + Ammonia + CO2 + NADH + H+ (R01221, EC 1.4.1.27). Catalysed by dihydrolipoyl dehydrogenase: pdhD (GCM126_27170); glycine cleavage system T protein (aminomethyltransferase): gcvT_1 (GCM126_05280); glycine cleavage system H protein: gcvH (GCM126_05270).
  D-Fructose 6-phosphate <=> D-Mannose 6-phosphate. D-Mannose 6-phosphate <=> D-Fructose 6-phosphate (R00772, EC 5.3.1.8). Catalysed by mannose-6-phosphate isomerase: GCM126_14780, GCM126_18790, GCM126_18800.
  D-Mannose 1-phosphate <=> GDP-mannose. GTP + D-Mannose 1-phosphate <=> Diphosphate + GDP-mannose (R00885, EC 2.7.7.13). Catalysed by mannose-1-phosphate guanylyltransferase: GCM126_17520.
  Anthraniloyl-CoA <=> 2-Methylquinolin-4-ol. Anthraniloyl-CoA + 2 Malonyl-CoA <=> 2-Methylquinolin-4-ol + 3 CO2 + 3 CoA (R12049, EC 2.3.1.-). Catalysed by acyl carrier protein: acpP (GCM126_26310).
  Indoleglycerol phosphate <=> Indole. Indoleglycerol phosphate <=> Indole + D-Glyceraldehyde 3-phosphate (R02340, EC 4.2.1.20). Catalysed by tryptophan synthase beta chain: trpB (GCM126_29040).
  L-Methionine <=> S-Adenosyl-L-methionine. Orthophosphate + Diphosphate + S-Adenosyl-L-methionine <=> ATP + L-Methionine + H2O (R00177, EC 2.5.1.6). Catalysed by S-adenosylmethionine synthetase: metK (GCM126_28910).
  3-Dehydroquinate <=> 3-Dehydroshikimate. 3-Dehydroquinate <=> 3-Dehydroshikimate + H2O (R03084, EC 4.2.1.10). Catalysed by 3-dehydroquinate dehydratase II: aroQ (GCM126_28700).
  Shikimate <=> Shikimate 3-phosphate. ATP + Shikimate <=> ADP + Shikimate 3-phosphate (R02412, EC 2.7.1.71). Catalysed by shikimate kinase: aroK (GCM126_28670).
  Shikimate 3-phosphate <=> 5-O-(1-Carboxyvinyl)-3-phosphoshikimate. Phosphoenolpyruvate + Shikimate 3-phosphate <=> Orthophosphate + 5-O-(1-Carboxyvinyl)-3-phosphoshikimate (R03460, EC 2.5.1.19). Catalysed by 3-phosphoshikimate 1-carboxyvinyltransferase: aroA (GCM126_02140).
  Acetyl-CoA + Oxaloacetate <=> Citrate. Citrate + CoA <=> Acetyl-CoA + H2O + Oxaloacetate (R00351, EC 2.3.3.1, 2.3.3.5). Catalysed by citrate synthase: gltA (GCM126_05060), GCM126_33660; 2-methylcitrate synthase: GCM126_33090.
  Amylose <=> Starch (R02110, EC 2.4.1.18). Catalysed by 1,4-alpha-glucan branching enzyme: glgB (GCM126_23050).
  Starch <=> Maltodextrin. Starch + n H2O <=> (n+1) Maltodextrin (R11261, EC 3.2.1.68). Catalysed by isoamylase: GCM126_23090.
  1-(2-Carboxyphenylamino)-1-deoxy-D-ribulose 5-phosphate <=> Indoleglycerol phosphate. 1-(2-Carboxyphenylamino)-1-deoxy-D-ribulose 5-phosphate <=> Indoleglycerol phosphate + CO2 + H2O (R03508, EC 4.1.1.48). Catalysed by indole-3-glycerol phosphate synthase: trpC (GCM126_29030).
  Indoleglycerol phosphate <=> L-Tryptophan. L-Serine + Indoleglycerol phosphate <=> L-Tryptophan + D-Glyceraldehyde 3-phosphate + H2O (R02722, EC 4.2.1.20). Catalysed by tryptophan synthase beta chain: trpB.
  3-Methyl-2-oxobutanoic acid <=> 2-Dehydropantoate. 5,10-Methylenetetrahydrofolate + 3-Methyl-2-oxobutanoic acid + H2O <=> Tetrahydrofolate + 2-Dehydropantoate (R01226, EC 2.1.2.11). Catalysed by 3-methyl-2-oxobutanoate hydroxymethyltransferase: panB (GCM126_27000).
  Phenylpyruvate <=> L-Phenylalanine. L-Phenylalanine + 2-Oxoglutarate <=> Phenylpyruvate + L-Glutamate (R00694, EC 2.6.1.9). Catalysed by histidinol-phosphate aminotransferase: pat.
  (2R,3S)-3-Isopropylmalate <=> (2S)-2-Isopropyl-3-oxosuccinate. (2R,3S)-3-Isopropylmalate + NAD+ <=> (2S)-2-Isopropyl-3-oxosuccinate + NADH + H+ (R04426, EC 1.1.1.85). Catalysed by 3-isopropylmalate dehydrogenase: leuB (GCM126_20230).
  dTDP-3-amino-3,6-dideoxy-D-glucose <=> dTDP-D-mycaminose. dTDP-3-amino-3,6-dideoxy-D-glucose + 2 S-Adenosyl-L-methionine <=> dTDP-D-mycaminose + 2 S-Adenosyl-L-homocysteine + 2 H+ (R06439, EC 2.1.1.235). Catalysed by dTDP-3-amino-3,6-dideoxy-alpha-D-glucopyranose N,N-dimethyltransferase: GCM126_00550.
  O-Acetyl-L-serine + Hydrogen sulfide <=> L-Cysteine. O-Acetyl-L-serine + Hydrogen sulfide <=> L-Cysteine + Acetate (R00897, EC 2.5.1.47). Catalysed by cysteine synthase: GCM126_11230.
  Acetyl-CoA <=> Malonyl-CoA. ATP + Acetyl-CoA + HCO3- <=> ADP + Orthophosphate + Malonyl-CoA (R00742, EC 6.4.1.2). Catalysed by acetyl-CoA/propionyl-CoA/long-chain acyl-CoA carboxylase, biotin carboxylase, biotin carboxyl carrier protein: GCM126_17690.
  Acetaldehyde <=> Acetate. Acetaldehyde + NAD+ + H2O <=> Acetate + NADH + H+ (R00710, EC 1.2.1.3). Catalysed by aldehyde dehydrogenase (NAD+): GCM126_35920.
  Propanoyl-CoA + Acetyl-CoA <=> 2-Methylacetoacetyl-CoA. Propanoyl-CoA + Acetyl-CoA <=> CoA + 2-Methylacetoacetyl-CoA (R00927, EC 2.3.1.16). Catalysed by acetyl-CoA acyltransferase: fadA.

The pathway described above: Biosynthesis of secondary metabolites - Naasia aerilata
KEGG pathway naei01110
Class: Pathway map
